Cardiolipin Biosynthesis CL(18:1(11Z)/16:0/22:5(7Z,10Z,13Z,16Z,19Z)/22:5(4Z,7Z,10Z,13Z,16Z)) (SMP0078650, PW079666)

Organism: Bos taurus
Category: Metabolic

Summary
Cardiolipin (CL) is an important component of the inner mitochondrial membrane where it constitutes about 20% of the total lipid composition. It is essential for the optimal function of numerous enzymes that are involved in mitochondrial energy metabolism. (Wikipedia) Cardiolipin biosynthesis occurs mainly in the mitochondria, but there also exists an alternative synthesis route for CDP-diacylglycerol that takes place in the endoplasmic reticulum. This second route may supplement this pathway. All membrane-localized enzymes are coloured dark green in the image. First, dihydroxyacetone phosphate (or glycerone phosphate) from glycolysis is used by the cytosolic enzyme glycerol-3-phosphate dehydrogenase [NAD(+)] to synthesize sn-glycerol 3-phosphate. Second, the mitochondrial outer membrane enzyme glycerol-3-phosphate acyltransferase esterifies an acyl-group to the sn-1 position of sn-glycerol 3-phosphate to form 1-acyl-sn-glycerol 3-phosphate (lysophosphatidic acid or LPA). Third, the enzyme 1-acyl-sn-glycerol-3-phosphate acyltransferase converts LPA into phosphatidic acid (PA or 1,2-diacyl-sn-glycerol 3-phosphate) by esterifying an acyl-group to the sn-2 position of the glycerol backbone. PA is then transferred to the inner mitochondrial membrane to continue cardiolipin synthesis. Fourth, magnesium-dependent phosphatidate cytidylyltransferase catalyzes the conversion of PA into CDP-diacylglycerol. Fifth, CDP-diacylglycerol--glycerol-3-phosphate 3-phosphatidyltransferase synthesizes phosphatidylglycerophosphate (PGP). Sixth, phosphatidylglycerophosphatase and protein-tyrosine phosphatase dephosphorylates PGP to form phosphatidylglycerol (PG). Last, cardiolipin synthase catalyzes the synthesis of cardiolipin by transferring a phosphatidyl group from a second CDP-diacylglycerol to PG. It requires a divalent metal cation cofactor.

Reactions
1. NADH + Dihydroxyacetone phosphate + Hydrogen Ion => NAD + Glycerol 3-phosphate; catalyst: Glycerol-3-phosphate dehydrogenase [NAD(+)], cytoplasmic (GPD1)
2. Glycerol 3-phosphate + cis-Vaccenoyl-CoA => Coenzyme A + LPA(18:1(11Z)/0:0); catalyst: Dihydroxyacetone phosphate acyltransferase (GNPAT)
3. Palmityl-CoA + LPA(18:1(11Z)/0:0) => Coenzyme A + PA(18:1(11Z)/16:0); catalyst: 1-acyl-sn-glycerol-3-phosphate acyltransferase delta (AGPAT4)
4. Transport: PA(18:1(11Z)/16:0) [Mitochondrial Outer Membrane] => PA(18:1(11Z)/16:0) [Mitochondrial Inner Membrane]
5. Cytidine triphosphate + PA(18:1(11Z)/16:0) => CDP-DG(18:1(11Z)/16:0) + Pyrophosphate; catalyst: Phosphatidate cytidylyltransferase 2 (CDS2); EC 2.7.7.41
6. CDP-DG(18:1(11Z)/16:0) + Glycerol 3-phosphate => Cytidine monophosphate + PGP(18:1(11Z)/16:0); catalyst: CDP-diacylglycerol--glycerol-3-phosphate 3-phosphatidyltransferase, mitochondrial (PGS1); EC 2.7.8.5
7. Water + PGP(18:1(11Z)/16:0) => PG(18:1(11Z)/16:0) + Phosphate; catalyst: Protein tyrosine phosphatase, mitochondrial 1 (PTPMT1)
8. PG(18:1(11Z)/16:0) + CDP-DG(22:5(7Z,10Z,13Z,16Z,19Z)/22:5(4Z,7Z,10Z,13Z,16Z)) => Cytidine monophosphate + CL(18:1(11Z)/16:0/22:5(7Z,10Z,13Z,16Z,19Z)/22:5(4Z,7Z,10Z,13Z,16Z)); catalyst: CRLS1 protein (CRLS1)

Linked pathways
Glycolysis via Dihydroxyacetone phosphate

Proteins
Glycerol-3-phosphate dehydrogenase [NAD(+)], cytoplasmic (GPD1, Q5EA88); Phosphatidate cytidylyltransferase 2 (CDS2, A0JNC1); Dihydroxyacetone phosphate acyltransferase (GNPAT, A4IF87); CDP-diacylglycerol--glycerol-3-phosphate 3-phosphatidyltransferase, mitochondrial (PGS1, Q2KJ28); CRLS1 protein (CRLS1, A5PJS7); Protein tyrosine phosphatase, mitochondrial 1 (PTPMT1, Q2NKZ7); 1-acyl-sn-glycerol-3-phosphate acyltransferase delta (AGPAT4, Q5E9R2)

Metabolites
CDP-DG(18:1(11Z)/16:0); CDP-DG(22:5(7Z,10Z,13Z,16Z,19Z)/22:5(4Z,7Z,10Z,13Z,16Z)); CL(18:1(11Z)/16:0/22:5(7Z,10Z,13Z,16Z,19Z)/22:5(4Z,7Z,10Z,13Z,16Z)); Coenzyme A; Cytidine monophosphate; Cytidine triphosphate; Dihydroxyacetone phosphate; Glycerol 3-phosphate; Hydrogen Ion; LPA(18:1(11Z)/0:0); NAD; NADH; PA(18:1(11Z)/16:0); PG(18:1(11Z)/16:0); PGP(18:1(11Z)/16:0); Palmityl-CoA; Phosphate; Pyrophosphate; Water; cis-Vaccenoyl-CoA